# Carbapenem biosynthesis - Thermomonas sp. XSG
KEGG pathway thex00332
Organism: Thermomonas sp. XSG (Prokaryotes > Bacteria > other Gammaproteobacteria > Thermomonas)
Genes are placed on KEGG's reference pathway by orthology. The organism may not use every step.
Only part of this genome's gene assignments is listed here.
Class: Metabolism > Biosynthesis of other secondary metabolites

Carbapenems are broad-spectrum beta-lactam antibiotics, which are often considered as the antibiotics of last resort. A naturally occurring carbapenem, thienamycin, was first discovered in Streptomyces cattleya. This diagram shows how a simple carbapenem, carbapenem-3-carboxylate, is synthesized from malonyl-CoA and pyrroline-5-carboxylate. For structurally complex carbapenems, such as thienamycin, olivanic acid, epi-thienamycin and carbapenems of the OA-6129 group, uncertainty remains about the mechanism and timing for the inversion of the C-5 carbapenam bridgehead, the desaturation of the C-2/C-3 bond and the attachment of the C-2 and C-6 side chains.

Reactions:
- L-Glutamate => L-Glutamyl 5-phosphate. ATP + L-Glutamate <=> ADP + L-Glutamyl 5-phosphate (R00239, EC 2.7.2.11). Catalysed by glutamate 5-kinase: proB (ICG51_002542).
